2-Oxocarboxylic acid metabolism - Alistipes indistinctus
KEGG pathway ait01210
Organism: Alistipes indistinctus (Prokaryotes > Bacteria > Bacteroidota > Alistipes)
Projected from a reference pathway through KEGG orthologs, so not all of it need apply to this organism.
Class: Pathway map

## Valine/isoleucine biosynthesis, pyruvate => valine / 2-oxobutanoate => isoleucine (module M00019, complete in this genome)
1) Pyruvate => (S)-2-Acetolactate. (S)-2-Acetolactate + CO2 <=> 2 Pyruvate (R00226, EC 2.2.1.6). Catalysed by acetolactate synthase I/II/III large subunit: ilvB (AI2BBH_16240); acetolactate synthase I/III small subunit: AI2BBH_16230.
2) (S)-2-Acetolactate <=> 3-Hydroxy-3-methyl-2-oxobutanoic acid (R05071, EC 1.1.1.86). Catalysed by ketol-acid reductoisomerase: AI2BBH_16220.
3) 3-Hydroxy-3-methyl-2-oxobutanoic acid => (R)-2,3-Dihydroxy-3-methylbutanoate. (R)-2,3-Dihydroxy-3-methylbutanoate + NADP+ <=> 3-Hydroxy-3-methyl-2-oxobutanoic acid + NADPH + H+ (R04440, EC 1.1.1.86). Catalysed by ketol-acid reductoisomerase: AI2BBH_16220.
Alternative to steps 2-3: (S)-2-Acetolactate => (R)-2,3-Dihydroxy-3-methylbutanoate. (R)-2,3-Dihydroxy-3-methylbutanoate + NADP+ <=> (S)-2-Acetolactate + NADPH + H+ (R04439, EC 1.1.1.86). Catalysed by ketol-acid reductoisomerase: AI2BBH_16220.
4) (R)-2,3-Dihydroxy-3-methylbutanoate => 3-Methyl-2-oxobutanoic acid. (R)-2,3-Dihydroxy-3-methylbutanoate <=> 3-Methyl-2-oxobutanoic acid + H2O (R04441, EC 4.2.1.9). Catalysed by dihydroxy-acid dehydratase: ilvD (AI2BBH_16250).
5) 3-Methyl-2-oxobutanoic acid <=> L-Valine. L-Valine + 2-Oxoglutarate <=> 3-Methyl-2-oxobutanoic acid + L-Glutamate (R01214, EC 2.6.1.42). Catalysed by branched-chain amino acid aminotransferase: AI2BBH_08170.
6) New starting compound: 2-Oxobutanoate => (S)-2-Aceto-2-hydroxybutanoate. Pyruvate + 2-Oxobutanoate <=> (S)-2-Aceto-2-hydroxybutanoate + CO2 (R08648, EC 2.2.1.6). Catalysed by acetolactate synthase I/II/III large subunit: ilvB; acetolactate synthase I/III small subunit: AI2BBH_16230.
7) (S)-2-Aceto-2-hydroxybutanoate <=> (R)-3-Hydroxy-3-methyl-2-oxopentanoate (R05069, EC 1.1.1.86). Catalysed by ketol-acid reductoisomerase: AI2BBH_16220.
8) (R)-3-Hydroxy-3-methyl-2-oxopentanoate => (R)-2,3-Dihydroxy-3-methylpentanoate. (R)-2,3-Dihydroxy-3-methylpentanoate + NADP+ <=> (R)-3-Hydroxy-3-methyl-2-oxopentanoate + NADPH + H+ (R05068, EC 1.1.1.86). Catalysed by ketol-acid reductoisomerase: AI2BBH_16220.
9) (R)-2,3-Dihydroxy-3-methylpentanoate => (S)-3-Methyl-2-oxopentanoic acid. (R)-2,3-Dihydroxy-3-methylpentanoate <=> (S)-3-Methyl-2-oxopentanoic acid + H2O (R05070, EC 4.2.1.9). Catalysed by dihydroxy-acid dehydratase: ilvD.
10) (S)-3-Methyl-2-oxopentanoic acid <=> L-Isoleucine. L-Isoleucine + 2-Oxoglutarate <=> (S)-3-Methyl-2-oxopentanoic acid + L-Glutamate (R02199, EC 2.6.1.42). Catalysed by branched-chain amino acid aminotransferase: AI2BBH_08170.

## Citrate cycle, first carbon oxidation, oxaloacetate => 2-oxoglutarate (module M00010, complete in this genome)
1) Oxaloacetate + Acetyl-CoA => Citrate. Citrate + CoA <=> Acetyl-CoA + H2O + Oxaloacetate (R00351, EC 2.3.3.1). Catalysed by citrate synthase: AI2BBH_07040.
2) Citrate => Isocitrate. Citrate <=> cis-Aconitate + H2O (R01325, EC 4.2.1.3). Catalysed by aconitate hydratase: AI2BBH_05960. Then: Isocitrate <=> cis-Aconitate + H2O (R01900, EC 4.2.1.3). Catalysed by aconitate hydratase: AI2BBH_05960. Alternatively: Citrate <=> Isocitrate (R01324, EC 4.2.1.3). Catalysed by aconitate hydratase: AI2BBH_05960.
3) Isocitrate => 2-Oxoglutarate. Isocitrate + NADP+ <=> Oxalosuccinate + NADPH + H+ (R01899, EC 1.1.1.42). Catalysed by isocitrate dehydrogenase: AI2BBH_07030. Then: Oxalosuccinate <=> 2-Oxoglutarate + CO2 (R00268, EC 1.1.1.42). Catalysed by isocitrate dehydrogenase: AI2BBH_07030. Alternatively: Isocitrate + NADP+ <=> 2-Oxoglutarate + CO2 + NADPH + H+ (R00267, EC 1.1.1.42). Catalysed by isocitrate dehydrogenase: AI2BBH_07030.

## Isoleucine biosynthesis, pyruvate => 2-oxobutanoate (module M00535, complete in this genome)
1) Pyruvate => (R)-2-Methylmalate. Acetyl-CoA + Pyruvate + H2O <=> (R)-2-Methylmalate + CoA (R07399, EC 2.3.3.21). Catalysed by (R)-citramalate synthase: AI2BBH_00460.
2) (R)-2-Methylmalate => 2-Methylmaleate. (R)-2-Methylmalate <=> 2-Methylmaleate + H2O (R03896, EC 4.2.1.35). Catalysed by 3-isopropylmalate/(R)-2-methylmalate dehydratase large subunit: leuC (AI2BBH_00480); 3-isopropylmalate/(R)-2-methylmalate dehydratase small subunit: AI2BBH_00470.
3) 2-Methylmaleate => D-erythro-3-Methylmalate. 2-Methylmaleate + H2O <=> D-erythro-3-Methylmalate (R03898, EC 4.2.1.35). Catalysed by 3-isopropylmalate/(R)-2-methylmalate dehydratase large subunit: leuC; 3-isopropylmalate/(R)-2-methylmalate dehydratase small subunit: AI2BBH_00470.
4) D-erythro-3-Methylmalate => 2-Oxobutanoate. 2-Oxobutanoate + CO2 + NADH + H+ <=> D-erythro-3-Methylmalate + NAD+ (R00994, EC 1.1.1.85). Catalysed by 3-isopropylmalate dehydrogenase: leuB (AI2BBH_16350).

## Leucine biosynthesis, 2-oxoisovalerate => 2-oxoisocaproate (module M00432, complete in this genome)
1) 3-Methyl-2-oxobutanoic acid + Acetyl-CoA => alpha-Isopropylmalate. alpha-Isopropylmalate + CoA <=> Acetyl-CoA + 3-Methyl-2-oxobutanoic acid + H2O (R01213, EC 2.3.3.13). Catalysed by 2-isopropylmalate synthase: leuA (AI2BBH_00490).
2) alpha-Isopropylmalate => (2R,3S)-3-Isopropylmalate. alpha-Isopropylmalate <=> 2-Isopropylmaleate + H2O (R03968, EC 4.2.1.33). Catalysed by 3-isopropylmalate/(R)-2-methylmalate dehydratase large subunit: leuC; 3-isopropylmalate/(R)-2-methylmalate dehydratase small subunit: AI2BBH_00470. Then: (2R,3S)-3-Isopropylmalate <=> 2-Isopropylmaleate + H2O (R04001, EC 4.2.1.33). Catalysed by 3-isopropylmalate/(R)-2-methylmalate dehydratase large subunit: leuC; 3-isopropylmalate/(R)-2-methylmalate dehydratase small subunit: AI2BBH_00470.
3) (2R,3S)-3-Isopropylmalate => 4-Methyl-2-oxopentanoate. (2R,3S)-3-Isopropylmalate + NAD+ <=> (2S)-2-Isopropyl-3-oxosuccinate + NADH + H+ (R04426, EC 1.1.1.85). Catalysed by 3-isopropylmalate dehydrogenase: leuB. Then: 4-Methyl-2-oxopentanoate + CO2 <=> (2S)-2-Isopropyl-3-oxosuccinate (R01652). Non-enzymatic.

## Pyruvate oxidation, pyruvate => acetyl-CoA (module M00307, complete in this genome)
1) Pyruvate + Thiamin diphosphate => 2-(alpha-Hydroxyethyl)thiamine diphosphate. Pyruvate + Thiamin diphosphate <=> 2-(alpha-Hydroxyethyl)thiamine diphosphate + CO2 (R00014, EC 2.2.1.6). Catalysed by acetolactate synthase I/II/III large subunit: ilvB; acetolactate synthase I/III small subunit: AI2BBH_16230.
2) 2-(alpha-Hydroxyethyl)thiamine diphosphate + Enzyme N6-(lipoyl)lysine => [Dihydrolipoyllysine-residue acetyltransferase] S-acetyldihydrolipoyllysine + Thiamin diphosphate. Reaction R03270. No gene is listed for this step.
3) [Dihydrolipoyllysine-residue acetyltransferase] S-acetyldihydrolipoyllysine => Acetyl-CoA + Enzyme N6-(dihydrolipoyl)lysine. Acetyl-CoA + Enzyme N6-(dihydrolipoyl)lysine <=> CoA + [Dihydrolipoyllysine-residue acetyltransferase] S-acetyldihydrolipoyllysine (R02569, EC 2.3.1.12). Catalysed by pyruvate dehydrogenase E2 component (dihydrolipoyllysine-residue acetyltransferase): pdhC (AI2BBH_15870).
Alternative to steps 1-3: Pyruvate => Acetyl-CoA. Pyruvate + CoA + NAD+ <=> Acetyl-CoA + CO2 + NADH + H+ (R00209, EC 1.2.1.104). Catalysed by dihydrolipoyl dehydrogenase: AI2BBH_15860; pyruvate dehydrogenase E2 component (dihydrolipoyllysine-residue acetyltransferase): pdhC. Alternatively: 2 Reduced ferredoxin + Acetyl-CoA + CO2 + 2 H+ <=> 2 Oxidized ferredoxin + Pyruvate + CoA (R01196, EC 1.2.7.1, 1.2.7.11). Catalysed by 2-oxoglutarate/2-oxoacid ferredoxin oxidoreductase subunit alpha: AI2BBH_23690; 2-oxoglutarate/2-oxoacid ferredoxin oxidoreductase subunit beta: AI2BBH_23680; pyruvate-ferredoxin/flavodoxin oxidoreductase: AI2BBH_08930. Alternatively: Pyruvate + CoA + Oxidized flavodoxin <=> Acetyl-CoA + CO2 + Reduced flavodoxin (R10866, EC 1.2.8.1). Catalysed by pyruvate-ferredoxin/flavodoxin oxidoreductase: AI2BBH_08930.
4) Enzyme N6-(dihydrolipoyl)lysine => Enzyme N6-(lipoyl)lysine. Enzyme N6-(dihydrolipoyl)lysine + NAD+ <=> Enzyme N6-(lipoyl)lysine + NADH + H+ (R07618, EC 1.8.1.4). Catalysed by dihydrolipoyl dehydrogenase: AI2BBH_15860.

## Ornithine biosynthesis, glutamate => ornithine (module M00028, partly present)
1) L-Glutamate => N-Acetyl-L-glutamate. Reaction R00259. No gene is listed for this step.
2) N-Acetyl-L-glutamate => N-Acetyl-L-glutamate 5-phosphate. ATP + N-Acetyl-L-glutamate <=> ADP + N-Acetyl-L-glutamate 5-phosphate (R02649, EC 2.7.2.8). Catalysed by acetylglutamate kinase: argB (AI2BBH_16340).
3) N-Acetyl-L-glutamate 5-phosphate => N-Acetyl-L-glutamate 5-semialdehyde. N-Acetyl-L-glutamate 5-semialdehyde + Orthophosphate + NADP+ <=> N-Acetyl-L-glutamate 5-phosphate + NADPH + H+ (R03443, EC 1.2.1.38). Catalysed by N-acetyl-gamma-glutamyl-phosphate reductase: argC (AI2BBH_16320).
4) N-Acetyl-L-glutamate 5-semialdehyde => N-Acetylornithine. N-Acetylornithine + 2-Oxoglutarate <=> N-Acetyl-L-glutamate 5-semialdehyde + L-Glutamate (R02283, EC 2.6.1.11). Catalysed by acetylornithine/N-succinyldiaminopimelate aminotransferase: AI2BBH_16330.
5) N-Acetylornithine => L-Ornithine. N-Acetylornithine + H2O <=> Acetate + L-Ornithine (R00669, EC 3.5.1.16). Catalysed by acetylornithine deacetylase: AI2BBH_16040.

## Further reactions
L-Aspartate => 4-Phospho-L-aspartate. ATP + L-Aspartate <=> ADP + 4-Phospho-L-aspartate (R00480, EC 2.7.2.4). Catalysed by aspartate kinase: lysC (AI2BBH_09830), AI2BBH_11490, AI2BBH_21210.
4-Phospho-L-aspartate => L-Aspartate 4-semialdehyde. L-Aspartate 4-semialdehyde + Orthophosphate + NADP+ <=> 4-Phospho-L-aspartate + NADPH + H+ (R02291, EC 1.2.1.11). Catalysed by aspartate-semialdehyde dehydrogenase: asd (AI2BBH_09170).
Links 2-Oxoglutarate + L-Phenylalanine and L-Glutamate + Phenylpyruvate. L-Phenylalanine + 2-Oxoglutarate <=> Phenylpyruvate + L-Glutamate (R00694, EC 2.6.1.1). Catalysed by aspartate aminotransferase: aspC2 (AI2BBH_09410).
Links 2-Oxoglutarate + L-Tyrosine and L-Glutamate + 3-(4-Hydroxyphenyl)pyruvate. L-Tyrosine + 2-Oxoglutarate <=> 3-(4-Hydroxyphenyl)pyruvate + L-Glutamate (R00734, EC 2.6.1.1). Catalysed by aspartate aminotransferase: aspC2.
2-Oxoglutarate => Succinyl-CoA. 2 Reduced ferredoxin + Succinyl-CoA + CO2 + 2 H+ <=> 2 Oxidized ferredoxin + 2-Oxoglutarate + CoA (R01197, EC 1.2.7.11, 1.2.7.3). Catalysed by 2-oxoglutarate/2-oxoacid ferredoxin oxidoreductase subunit alpha: AI2BBH_23690; 2-oxoglutarate/2-oxoacid ferredoxin oxidoreductase subunit beta: AI2BBH_23680; 2-oxoglutarate ferredoxin oxidoreductase subunit delta: AI2BBH_23700; 2-oxoglutarate ferredoxin oxidoreductase subunit gamma: AI2BBH_23670.
2-Oxoglutarate => Succinyl-CoA. 2-Oxoglutarate + CoA + NAD+ <=> Succinyl-CoA + CO2 + NADH + H+ (R08549, EC 1.2.1.105). Catalysed by dihydrolipoyl dehydrogenase: AI2BBH_15860.
2-Oxoadipate => Glutaryl-CoA. 2-Oxoadipate + CoA + NAD+ <=> Glutaryl-CoA + CO2 + NADH + H+ (R01933, EC 1.2.1.-). Catalysed by dihydrolipoyl dehydrogenase: AI2BBH_15860.
3-Methyl-2-oxobutanoic acid => 2-Methylpropanoyl-CoA. 3-Methyl-2-oxobutanoic acid + CoA + NAD+ <=> 2-Methylpropanoyl-CoA + CO2 + NADH + H+ (R01210, EC 1.2.1.25). Catalysed by dihydrolipoyl dehydrogenase: AI2BBH_15860; 2-oxoisovalerate dehydrogenase E1 component: AI2BBH_15850.
2-Oxobutanoate <=> (S)-2-Aminobutanoate. (S)-2-Aminobutanoate + 2-Oxoglutarate <=> 2-Oxobutanoate + L-Glutamate (R10991, EC 2.6.1.42). Catalysed by branched-chain amino acid aminotransferase: AI2BBH_08170.
(S)-3-Methyl-2-oxopentanoic acid => (S)-2-Methylbutanoyl-CoA. (S)-3-Methyl-2-oxopentanoic acid + CoA + NAD+ <=> (S)-2-Methylbutanoyl-CoA + CO2 + NADH + H+ (R03171, EC 1.2.1.25). Catalysed by dihydrolipoyl dehydrogenase: AI2BBH_15860; 2-oxoisovalerate dehydrogenase E1 component: AI2BBH_15850.
Oxaloacetate <=> L-Aspartate. L-Aspartate + 2-Oxoglutarate <=> Oxaloacetate + L-Glutamate (R00355, EC 2.6.1.1). Catalysed by aspartate aminotransferase: aspC2.
alpha-Isopropylmalate => (2R,3S)-3-Isopropylmalate. (2R,3S)-3-Isopropylmalate <=> alpha-Isopropylmalate (R10170, EC 4.2.1.33). Catalysed by 3-isopropylmalate/(R)-2-methylmalate dehydratase large subunit: leuC; 3-isopropylmalate/(R)-2-methylmalate dehydratase small subunit: AI2BBH_00470.
(2R,3S)-3-Isopropylmalate => 4-Methyl-2-oxopentanoate. (2R,3S)-3-Isopropylmalate + NAD+ <=> 4-Methyl-2-oxopentanoate + CO2 + NADH + H+ (R10052, EC 1.1.1.85). Catalysed by 3-isopropylmalate dehydrogenase: leuB.
4-Methyl-2-oxopentanoate <=> L-Leucine. L-Leucine + 2-Oxoglutarate <=> 4-Methyl-2-oxopentanoate + L-Glutamate (R01090, EC 2.6.1.42). Catalysed by branched-chain amino acid aminotransferase: AI2BBH_08170.
4-Methyl-2-oxopentanoate => 3-Methylbutanoyl-CoA. 4-Methyl-2-oxopentanoate + CoA + NAD+ <=> 3-Methylbutanoyl-CoA + CO2 + NADH + H+ (R01651, EC 1.2.1.25). Catalysed by dihydrolipoyl dehydrogenase: AI2BBH_15860; 2-oxoisovalerate dehydrogenase E1 component: AI2BBH_15850.
2-(2'-Methylthio)ethylmalic acid <=> 3-(2'-Methylthio)ethylmalic acid (R08620, EC 4.2.1.170). Catalysed by 3-isopropylmalate/(R)-2-methylmalate dehydratase large subunit: leuC.
Links 2-Oxo-5-methylthiopentanoic acid and Homomethionine. 2-Oxo-5-methylthiopentanoic acid + L-Amino acid <=> Homomethionine + 2-Oxo acid (R08622, EC 2.6.1.-). Catalysed by branched-chain amino acid aminotransferase: AI2BBH_08170.
2-(3'-Methylthio)propylmalic acid <=> 3-(3'-Methylthio)propylmalic acid (R08624, EC 4.2.1.170). Catalysed by 3-isopropylmalate/(R)-2-methylmalate dehydratase large subunit: leuC.
Links 2-Oxo-6-methylthiohexanoic acid and Dihomomethionine. 2-Oxo-6-methylthiohexanoic acid + L-Amino acid <=> Dihomomethionine + 2-Oxo acid (R08626, EC 2.6.1.-). Catalysed by branched-chain amino acid aminotransferase: AI2BBH_08170.
2-(4'-Methylthio)butylmalic acid <=> 3-(4'-Methylthio)butylmalic acid (R08628, EC 4.2.1.170). Catalysed by 3-isopropylmalate/(R)-2-methylmalate dehydratase large subunit: leuC.
2-(5'-Methylthio)pentylmalic acid <=> 3-(5'-Methylthio)pentylmalic acid (R08634, EC 4.2.1.170). Catalysed by 3-isopropylmalate/(R)-2-methylmalate dehydratase large subunit: leuC.
2-(6'-Methylthio)hexylmalic acid <=> 3-(6'-Methylthio)hexylmalic acid (R08641, EC 4.2.1.170). Catalysed by 3-isopropylmalate/(R)-2-methylmalate dehydratase large subunit: leuC.
2-(7'-Methylthio)heptylmalic acid <=> 3-(7'-Methylthio)heptylmalic acid (R08645, EC 4.2.1.170). Catalysed by 3-isopropylmalate/(R)-2-methylmalate dehydratase large subunit: leuC.

## Modules complete in this genome
Valine/isoleucine biosynthesis, pyruvate => valine / 2-oxobutanoate => isoleucine (M00019)
Citrate cycle, first carbon oxidation, oxaloacetate => 2-oxoglutarate (M00010)
Isoleucine biosynthesis, pyruvate => 2-oxobutanoate (M00535)
Leucine biosynthesis, 2-oxoisovalerate => 2-oxoisocaproate (M00432)
Pyruvate oxidation, pyruvate => acetyl-CoA (M00307)
